Path2Models BMID000000142765: Fluorobenzoate degradation
Organism: Corynebacterium halotolerans YIM 70093 = DSM 44683
11 reactions and 6 genes.
The model assigns no subsystems; reactions are grouped by the KEGG pathway of their KEGG reaction, so a group may be only a fragment of its pathway. Arrows are two-way because the pipeline did not curate directions.

1. 3-fluorocatechol:oxygen 1,2-oxidoreductase (MNXR17853_i), EC 1.13.11.1
   2 H(+) + 2-fluoromuconate ⇌ dioxygen + 3-fluorocatechol  (intracellular)
   Genes: A605_11120

2. 3-fluorocyclohexadiene-cis,cis-1,2-diol-1-carboxylate:NAD+oxidoreductase (decarboxylating) (MNXR60658_i), EC 1.3.1.25
   H(+) + NAD(+) + 3-Fluorocyclohexadiene-cis,cis-1,2-diol-1-carboxylate ⇌ H(+) + NADH(2-) + CO(2) + 3-fluorocatechol  (intracellular)
   Genes: A605_11140

3. 4-fluorocyclohexadiene-cis,cis-1,2-diol-1-carboxylate:NAD+oxidoreductase (decarboxylating) (MNXR60660_i), EC 1.3.1.25
   H(+) + NAD(+) + 4-Fluorocyclohexadiene-cis,cis-1,2-diol-1-carboxylate ⇌ H(+) + NADH(2-) + CO(2) + 4-Fluorocatechol  (intracellular)
   Genes: A605_11140

4. 5-Fluorocyclohexadiene-cis,cis-1,2-diol-1-carboxylate:NAD+oxidoreductase (decarboxylating) (MNXR60659_i), EC 1.3.1.25
   H(+) + NAD(+) + 5-Fluorocyclohexadiene-cis,cis-1,2-diol-1-carboxylate ⇌ H(+) + NADH(2-) + CO(2) + 4-Fluorocatechol  (intracellular)
   Genes: A605_11140

5. 4-fluorocatechol:oxygen 1,2-oxidoreductase (MNXR44384_i), EC 1.13.11.1
   2 H(+) + 3-Fluoro-cis,cis-muconate ⇌ dioxygen + 4-Fluorocatechol  (intracellular)
   Genes: A605_11120

6. 3-fluorobenzoate,NADH:oxygen oxidoreductase (1,2-hydroxylating) (MNXR44379_i), EC 1.14.12.10
   H(+) + NADH(2-) + dioxygen + 3-fluorobenzoate ⇌ NAD(+) + 5-Fluorocyclohexadiene-cis,cis-1,2-diol-1-carboxylate  (intracellular)
   Genes: A605_11125 or A605_11130 or A605_11135

7. 4-fluorobenzoate,NADH:oxygen oxidoreductase (1,2-hydroxylating) (MNXR44380_i), EC 1.14.12.10
   H(+) + NADH(2-) + dioxygen + 4-fluorobenzoate ⇌ NAD(+) + 4-Fluorocyclohexadiene-cis,cis-1,2-diol-1-carboxylate  (intracellular)
   Genes: A605_11125 or A605_11130 or A605_11135

8. 2-fluorobenzoate,NADH:oxygen oxidoreductase (1,2-hydroxylating) (MNXR44376_i), EC 1.14.12.10
   H(+) + NADH(2-) + dioxygen + 2-fluorobenzoate ⇌ NAD(+) + 2-Fluorocyclohexadiene-cis,cis-1,2-diol-1-carboxylate  (intracellular)
   Genes: A605_11125 or A605_11130 or A605_11135

9. 2-fluorobenzoate,NADH:oxygen oxidoreductase (1,2-hydroxylating) (MNXR44377_i), EC 1.14.12.10
   H(+) + NADH(2-) + dioxygen + 2-fluorobenzoate ⇌ NAD(+) + 6-Fluorocyclohexadiene-cis,cis-1,2-diol-1-carboxylate  (intracellular)
   Genes: A605_11125 or A605_11130 or A605_11135

10. 3-fluorobenzoate,NADH:oxygen oxidoreductase (1,2-hydroxylating) (MNXR44378_i), EC 1.14.12.10
   H(+) + NADH(2-) + dioxygen + 3-fluorobenzoate ⇌ NAD(+) + 3-Fluorocyclohexadiene-cis,cis-1,2-diol-1-carboxylate  (intracellular)
   Genes: A605_11125 or A605_11130 or A605_11135

11. 4-fluoromuconolactone lyase (decyclizing) (MNXR44385_i), EC 5.5.1.1
   H(+) + 3-Fluoro-cis,cis-muconate ⇌ 4-Fluoromuconolactone  (intracellular)
   Genes: A605_11115

Genes: A605_11120, A605_11125, A605_11130, A605_11135, A605_11140, A605_11115